gondoate biosynthesis (anaerobic) in Phaeodactylum tricornutum
Subsystem of 16bestgem Phaeodactylum tricornutum, a genome-scale metabolic model of Phaeodactylum tricornutum. It holds 4 reactions and 22 genes.

1. 3-oxoacyl-[acyl-carrier-protein] synthase (RXN-16629)
   an oleoyl-[acp] + a malonyl-[acp] + H+ → CO2 + an (11Z)-3-oxo-icos-11-enoyl-[acp] + a soluble [acyl-carrier protein]  (cytosol)
   Genes: (PHATRDRAFT_18940) or (PHATRDRAFT_37367) or (PHATRDRAFT_14827) or (PHATRDRAFT_38977) or (PHATRDRAFT_52648)

2. 3-oxoacyl-[acyl-carrier protein (RXN-16630)
   an (11Z)-3-oxo-icos-11-enoyl-[acp] + NADPH + H+ → a (3R,11Z)-3-hydroxy-icos-11-enoyl-[acp] + NADP+  (cytosol)
   Genes: (PHATRDRAFT_11021) or (PHATRDRAFT_12303) or (PHATRDRAFT_16379 and PHATRDRAFT_54688 and PHATRDRAFT_52058) or (PHATRDRAFT_13073) or (PHATRDRAFT_43519) or (PHATRDRAFT_44908)

3. 3R-hydroxyacyl-[acyl carrier protein] dehydrase (RXN-16631)
   a (3R,11Z)-3-hydroxy-icos-11-enoyl-[acp] → a (2E,11Z)-icosa-2,11-dienoyl-[acp] + H2O  (cytosol)
   Genes: PHATRDRAFT_55157 and PHATRDRAFT_bd1143

4. enoyl-acp reductase (RXN-16632)
   a (2E,11Z)-icosa-2,11-dienoyl-[acp] + NADH + H+ → a gondoyl-[acp] + NAD+  (cytosol)
   Genes: (PHATRDRAFT_10068) or (PHATRDRAFT_47536) or (PHATRDRAFT_54442) or (PHATR_10497 and PHATRDRAFT_39237) or (PHATRDRAFT_28009) or (PHATRDRAFT_43560)

Genes: PHATRDRAFT_18940, PHATRDRAFT_37367, PHATRDRAFT_14827, PHATRDRAFT_38977, PHATRDRAFT_52648, PHATRDRAFT_11021, PHATRDRAFT_12303, PHATRDRAFT_16379, PHATRDRAFT_54688, PHATRDRAFT_52058, PHATRDRAFT_13073, PHATRDRAFT_43519, PHATRDRAFT_44908, PHATRDRAFT_55157, PHATRDRAFT_bd1143, PHATRDRAFT_10068, PHATRDRAFT_47536, PHATRDRAFT_54442, PHATR_10497, PHATRDRAFT_39237, PHATRDRAFT_28009, PHATRDRAFT_43560